PSTv5 (gregmedlock/psy_recon): Pantothenate and CoA biosynthesis
Organism: an organism or community that the file does not name
7 reactions and 6 genes.
The model file names no subsystems; reactions are grouped by the subsystem or pathway that their identifiers have in BiGG, VMH, KEGG or MetaCyc, so a group may be only a fragment of its pathway.

1. (R)-4'-Phosphopantothenate:L-cysteine ligase, EC 6.3.2.5
   4-phosphopantothenate + CTP + L-Cysteine -> (R)-4'-Phosphopantothenoyl-L-cysteine + PPi + CMP + 2 H+  (cytosol)
   Genes: PSPTO_0085

2. N-[(R)-4'-Phosphopantothenoyl]-L-cysteine carboxy-lyase, EC 4.1.1.36
   H+ + (R)-4'-Phosphopantothenoyl-L-cysteine -> CO2 + Phosphopantetheine  (cytosol)
   Genes: PSPTO_0085

3. ATP:pantetheine-4'-phosphate adenylyltransferase, EC 2.7.7.3
   Phosphopantetheine + ATP <-> Dephospho-CoA + PPi  (cytosol)
   Genes: PSPTO_0417

4. (R)-Pantoate:NADP+ 2-oxidoreductase, EC 1.1.1.169
   Pantoate + NADP <-> 2-Dehydropantoate + NADPH + H+  (cytosol)
   Genes: PSPTO_4394

5. 5,10-Methylenetetrahydrofolate:3-methyl-2-oxobutanoate hydroxymethyltransferase, EC 2.1.2.11
   H2O + 3-Methyl-2-oxobutanoate + 5-10-Methylenetetrahydrofolate <-> Tetrahydrofolate + 2-Dehydropantoate  (cytosol)
   Genes: PSPTO_0961

6. 2,3-Dihydroxy-3-methylbutanoate:NADP+ oxidoreductase (isomerizing), EC 1.1.1.86
   NADPH + H+ + ALCTT <-> NADP + 2,3-Dihydroxy-isovalerate  (cytosol)
   Genes: PSPTO_0983

7. 2,3-Dihydroxy-3-methylbutanoate hydro-lyase, EC 4.2.1.9
   2,3-Dihydroxy-isovalerate -> H2O + 3-Methyl-2-oxobutanoate  (cytosol)
   Genes: PSPTO_5057

Genes: PSPTO_0085, PSPTO_5057, PSPTO_0417, PSPTO_4394, PSPTO_0961, PSPTO_0983